Path2Models BMID000000142319: Carotenoid biosynthesis
Organism: alpha proteobacterium HIMB59
12 reactions and 3 genes.
The model assigns no subsystems; reactions are grouped by the KEGG pathway of their KEGG reaction, so a group may be only a fragment of its pathway. Arrows are two-way because the pipeline did not curate directions.

reaction | equation | compartment | EC | gene rule | PMID
carotenoid beta-end group lyase (decyclizing) | all-trans-beta-carotene <=> gamma-carotene | intracellular | 5.5.1.19 | HIMB59_00004230 | -
carotenoid beta-end group lyase (decyclizing) | lycopene <=> gamma-carotene | intracellular | 5.5.1.19 | HIMB59_00004230 | -
carotenoid beta-end group lyase (decyclizing) | delta-carotene <=> alpha-carotene | intracellular | 5.5.1.-, 5.5.1.19 | HIMB59_00004230 | -
Geranylgeranyl-diphosphate:geranylgeranyl-diphosphate geranylgeranyltransferase | 2 Geranylgeranyl diphosphate <=> diphosphate(3-) + (1R,2R,3R)-prephytoene diphosphate | intracellular | 2.5.1.32, 2.5.1.99 | HIMB59_00004240 | -
prephytoene diphosphate:geranylgeranyl-diphosphate geranylgeranyltransferase | diphosphate(3-) + 15-cis-phytoene <=> (1R,2R,3R)-prephytoene diphosphate | intracellular | 2.5.1.32 | HIMB59_00004240 | -
prephytoene diphosphate:geranylgeranyl-diphosphate geranylgeranyltransferase | diphosphate(3-) + all-trans-phytoene <=> (1R,2R,3R)-prephytoene diphosphate | intracellular | 2.5.1.32, 2.5.1.99 | HIMB59_00004240 | -
carotenoid beta-end group lyase (decyclizing) | beta-zeacarotene <=> 7,8-Dihydro-beta-carotene | intracellular | 5.5.1.19 | HIMB59_00004230 | -
carotenoid beta-end group lyase (decyclizing) | neurosporene <=> beta-zeacarotene | intracellular | 5.5.1.-, 5.5.1.19 | HIMB59_00004230 | -
15-cis-phytoene:acceptor oxidoreductase | 15-cis-phytoene + an oxidized electron acceptor <=> all-trans-phytofluene + AH2 | intracellular | 1.3.99.-, 1.3.99.28, 1.3.99.29, 1.3.99.30, 1.3.99.31 | HIMB59_00004250 | -
15-cis-phytoene:acceptor oxidoreductase | all-trans-zeta-carotene + AH2 <=> all-trans-phytofluene + an oxidized electron acceptor | intracellular | 1.3.5.5, 1.3.99.-, 1.3.99.28, 1.3.99.29, 1.3.99.30, 1.3.99.31 | HIMB59_00004250 | -
Neurosporene, hydrogen-donor:oxygen oxidoreductase | 2 H2O + lycopene + an oxidized electron acceptor <=> AH2 + dioxygen + neurosporene | intracellular | 1.3.5.6, 1.3.99.26, 1.3.99.30, 1.3.99.31 | HIMB59_00004250 | -
zeta-Carotene, hydrogen-donor:oxygen oxidoreductase | 2 H2O + an oxidized electron acceptor + neurosporene <=> all-trans-zeta-carotene + AH2 + dioxygen | intracellular | 1.3.5.6, 1.3.99.26, 1.3.99.28, 1.3.99.30, 1.3.99.31 | HIMB59_00004250 | -

Genes: HIMB59_00004230, HIMB59_00004240, HIMB59_00004250